bin15_SPAdes_re-assembly_contigs.fa_assembly.RAST.mdl (vicru93/Community-scale-metabolic-modelling-in-AD), a genome-scale metabolic model of an organism or community that the file does not name: subsystems with one or two reactions
The model file names no subsystems; reactions are grouped by the subsystem or pathway that their identifiers have in BiGG, VMH, KEGG or MetaCyc, so a group may be only a fragment of its pathway.

Amino Acid Metabolism
- H2O + gly-asp-L ⇌ Glycine + L-Aspartate in the cytosol. aminopeptidase (EC 3.4.13.18), encoded by (bin15_SPAdes_re-assembly_contigs.fa_assembly.RAST.CDS.842_mRNA and bin15_SPAdes_re-assembly_contigs.fa_assembly.RAST.CDS.842) or (bin15_SPAdes_re-assembly_contigs.fa_assembly.RAST.CDS.2430 and bin15_SPAdes_re-assembly_contigs.fa_assembly.RAST.CDS.2430_mRNA).
- H2O + gly-glu-L ⇌ L-Glutamate + Glycine in the cytosol. methionyl aminopeptidase, encoded by (bin15_SPAdes_re-assembly_contigs.fa_assembly.RAST.CDS.842_mRNA and bin15_SPAdes_re-assembly_contigs.fa_assembly.RAST.CDS.842) or (bin15_SPAdes_re-assembly_contigs.fa_assembly.RAST.CDS.2430 and bin15_SPAdes_re-assembly_contigs.fa_assembly.RAST.CDS.2430_mRNA).

(aminomethyl)phosphonate degradation
- H2O + PPi → 2 Phosphate + H+ in the cytosol. diphosphate phosphohydrolase (EC 3.6.1.1), encoded by bin15_SPAdes_re-assembly_contigs.fa_assembly.RAST.CDS.1852 and bin15_SPAdes_re-assembly_contigs.fa_assembly.RAST.CDS.1852_mRNA.

D-arabinose degradation II
- D-Arabinose ⇌ D-Ribulose in the cytosol. D-arabinose aldose-ketose-isomerase (EC 5.3.1.3), encoded by bin15_SPAdes_re-assembly_contigs.fa_assembly.RAST.CDS.1976.

Cysteine Metabolism
- H2S2O3 + O-Acetyl-L-serine + trdrd → Acetate + H+ + Sulfite + L-Cysteine + trdox in the cytosol. O3-acetyl-L-serine:thiosulfate 2-amino-2-carboxyethyltransferase (reducing, L-cysteine-forming) (EC 2.5.1.47, 2.5.1.49), encoded by bin15_SPAdes_re-assembly_contigs.fa_assembly.RAST.CDS.510 and bin15_SPAdes_re-assembly_contigs.fa_assembly.RAST.CDS.510_mRNA and bin15_SPAdes_re-assembly_contigs.fa_assembly.RAST.CDS.1727 and bin15_SPAdes_re-assembly_contigs.fa_assembly.RAST.CDS.1727_mRNA.
- H2O + Adenosine 3-5-bisphosphate → Phosphate + AMP in the cytosol. Adenosine 3',5'-bisphosphate 3'-phosphohydrolase (EC 3.1.3.7), no gene assigned.

Taurine and hypotaurine metabolism
- ATP + Acetate ⇌ ADP + Acetylphosphate in the cytosol. ATP:acetate phosphotransferase (EC 2.7.2.1, 2.7.2.15), encoded by bin15_SPAdes_re-assembly_contigs.fa_assembly.RAST.CDS.1431_mRNA and bin15_SPAdes_re-assembly_contigs.fa_assembly.RAST.CDS.1431.
- Phosphate + Acetyl-CoA → CoA + Acetylphosphate in the cytosol. acetyl-CoA:phosphate acetyltransferase (EC 2.3.1.8), no gene assigned.

Inositol phosphate metabolism
- H2O + Inositol 1-phosphate → Phosphate + L-Inositol in the cytosol. 1D-myo-Inositol 1-phosphate phosphohydrolase (EC 3.1.3.25), encoded by bin15_SPAdes_re-assembly_contigs.fa_assembly.RAST.CDS.1481_mRNA and bin15_SPAdes_re-assembly_contigs.fa_assembly.RAST.CDS.1481.
- H2O + Inositol 4-phosphate → Phosphate + L-Inositol in the cytosol. 1D-myo-Inositol 4-phosphate phosphohydrolase (EC 3.1.3.25), encoded by bin15_SPAdes_re-assembly_contigs.fa_assembly.RAST.CDS.1481_mRNA and bin15_SPAdes_re-assembly_contigs.fa_assembly.RAST.CDS.1481.

Selenoamino acid metabolism
- H2O + ATP + Selenomethionine → Phosphate + PPi + H+ + Se-Adenosylselenomethionine in the cytosol. ATP:L-selenomethione S-adenosyltransferase (EC 2.5.1.6), encoded by bin15_SPAdes_re-assembly_contigs.fa_assembly.RAST.CDS.1906_mRNA and bin15_SPAdes_re-assembly_contigs.fa_assembly.RAST.CDS.1906.

Teichoic acid biosynthesis
- Isopentenyldiphosphate + all-trans-Hexaprenyl diphosphate → PPi + H+ + all-trans-Heptaprenyl diphosphate in the cytosol. trans-hexaprenyltranstransferase (EC 2.5.1.-, 2.5.1.30), encoded by bin15_SPAdes_re-assembly_contigs.fa_assembly.RAST.CDS.1972_mRNA and bin15_SPAdes_re-assembly_contigs.fa_assembly.RAST.CDS.1972 and bin15_SPAdes_re-assembly_contigs.fa_assembly.RAST.CDS.1863_mRNA and bin15_SPAdes_re-assembly_contigs.fa_assembly.RAST.CDS.1863.

Riboflavin metabolism
- ATP + Riboflavin ⇌ ADP + FMN + H+ in the cytosol. ATP:riboflavin 5'-phosphotransferase (EC 2.7.1.26), encoded by bin15_SPAdes_re-assembly_contigs.fa_assembly.RAST.CDS.2153.
- ATP + FMN → PPi + FAD in the cytosol. ATP:FMN adenylyltransferase (EC 2.7.7.2), encoded by bin15_SPAdes_re-assembly_contigs.fa_assembly.RAST.CDS.2153.

Carbon fixation in photosynthetic organisms
- Sedoheptulose 1,7-bisphosphate ⇌ Glycerone-phosphate + D-Erythrose4-phosphate in the cytosol. Sedoheptulose 1,7-bisphosphate D-glyceraldehyde-3-phosphate-lyase (EC 4.1.2.13, 4.1.2.-), encoded by bin15_SPAdes_re-assembly_contigs.fa_assembly.RAST.CDS.807 and bin15_SPAdes_re-assembly_contigs.fa_assembly.RAST.CDS.807_mRNA.
- D-fructose-6-phosphate + Glyceraldehyde3-phosphate ⇌ D-Xylulose5-phosphate + D-Erythrose4-phosphate in the cytosol. D-Fructose 6-phosphate:D-glyceraldehyde-3-phosphate glycolaldehyde transferase (EC 2.2.1.1), encoded by (bin15_SPAdes_re-assembly_contigs.fa_assembly.RAST.CDS.720_mRNA and bin15_SPAdes_re-assembly_contigs.fa_assembly.RAST.CDS.720) or (bin15_SPAdes_re-assembly_contigs.fa_assembly.RAST.CDS.930_mRNA and bin15_SPAdes_re-assembly_contigs.fa_assembly.RAST.CDS.1499_mRNA and bin15_SPAdes_re-assembly_contigs.fa_assembly.RAST.CDS.930 and bin15_SPAdes_re-assembly_contigs.fa_assembly.RAST.CDS.1499) or (bin15_SPAdes_re-assembly_contigs.fa_assembly.RAST.CDS.1498 and bin15_SPAdes_re-assembly_contigs.fa_assembly.RAST.CDS.1498_mRNA and bin15_SPAdes_re-assembly_contigs.fa_assembly.RAST.CDS.929 and bin15_SPAdes_re-assembly_contigs.fa_assembly.RAST.CDS.929_mRNA).

Peptidoglycan Metabolism
- ATP + NH3 + Undecaprenyl-diphospho-N-acetylmuramoyl-(N-acetylglucosamine)-L-alanyl-D-glutamyl-L-lysyl-D-alanyl-D-alanine → ADP + Phosphate + H+ + Undecaprenyl-diphospho-N-acetylmuramoyl-(N-acetylglucosamine)-L-alanyl-D-glutaminyl-L-lysyl-D-alanyl-D-alanine in the cytosol. Undecaprenyl-diphospho-N-acetylmuramoyl-(N-acetylglucosamine)- (EC 6.3.1.2), encoded by bin15_SPAdes_re-assembly_contigs.fa_assembly.RAST.CDS.1296 and bin15_SPAdes_re-assembly_contigs.fa_assembly.RAST.CDS.1716_mRNA and bin15_SPAdes_re-assembly_contigs.fa_assembly.RAST.CDS.1296_mRNA and bin15_SPAdes_re-assembly_contigs.fa_assembly.RAST.CDS.1716.

Purine and Pyrimidine Biosynthesis
- H+ + dATP + GMP ⇌ GDP + dADP in the cytosol. guanylate kinase (GMP:dATP), encoded by bin15_SPAdes_re-assembly_contigs.fa_assembly.RAST.CDS.280 and bin15_SPAdes_re-assembly_contigs.fa_assembly.RAST.CDS.280_mRNA.

Lipoic acid metabolism
- ATP + Lipoate → PPi + Lipoyl-AMP in the cytosol. ATP:lipoate adenylyltransferase (EC 2.7.7.63), encoded by bin15_SPAdes_re-assembly_contigs.fa_assembly.RAST.CDS.2497_mRNA and bin15_SPAdes_re-assembly_contigs.fa_assembly.RAST.CDS.2497.
- ATP + (R)-Lipoic acid → PPi + Lipoyl-AMP in the cytosol. ATP:lipoate adenylyltransferase (EC 2.7.7.63), encoded by bin15_SPAdes_re-assembly_contigs.fa_assembly.RAST.CDS.2497_mRNA and bin15_SPAdes_re-assembly_contigs.fa_assembly.RAST.CDS.2497.

Murein Biosynthesis
- H2O + two linked disacharide pentapeptide and tetrapeptide murein units (uncrosslinked, middle of chain) ⇌ D-Alanine + two linked disacharide tetrapeptide murein units (uncrosslinked, middle of chain) in the cytosol. murein D,D-carboxypeptidase (murein5p4p) (periplasm) (EC 3.4.16.4), encoded by bin15_SPAdes_re-assembly_contigs.fa_assembly.RAST.CDS.2487 and bin15_SPAdes_re-assembly_contigs.fa_assembly.RAST.CDS.2621 and bin15_SPAdes_re-assembly_contigs.fa_assembly.RAST.CDS.1913 and bin15_SPAdes_re-assembly_contigs.fa_assembly.RAST.CDS.2690 and bin15_SPAdes_re-assembly_contigs.fa_assembly.RAST.CDS.2690_mRNA and bin15_SPAdes_re-assembly_contigs.fa_assembly.RAST.CDS.1913_mRNA and bin15_SPAdes_re-assembly_contigs.fa_assembly.RAST.CDS.2621_mRNA and bin15_SPAdes_re-assembly_contigs.fa_assembly.RAST.CDS.2622 and bin15_SPAdes_re-assembly_contigs.fa_assembly.RAST.CDS.2487_mRNA and bin15_SPAdes_re-assembly_contigs.fa_assembly.RAST.CDS.2622_mRNA.
- H2O + two disacharide linked murein units, pentapeptide crosslinked tetrapeptide (A2pm->D-ala) (middle of chain) ⇌ D-Alanine + two disacharide linked murein units, tetrapeptide corsslinked tetrapeptide (A2pm->D-ala) (middle of chain) in the cytosol. murein D,D-carboxypeptidase (murein5px4p) (periplasm) (EC 3.4.16.4), encoded by bin15_SPAdes_re-assembly_contigs.fa_assembly.RAST.CDS.2487 and bin15_SPAdes_re-assembly_contigs.fa_assembly.RAST.CDS.2621 and bin15_SPAdes_re-assembly_contigs.fa_assembly.RAST.CDS.1913 and bin15_SPAdes_re-assembly_contigs.fa_assembly.RAST.CDS.2690 and bin15_SPAdes_re-assembly_contigs.fa_assembly.RAST.CDS.2690_mRNA and bin15_SPAdes_re-assembly_contigs.fa_assembly.RAST.CDS.1913_mRNA and bin15_SPAdes_re-assembly_contigs.fa_assembly.RAST.CDS.2621_mRNA and bin15_SPAdes_re-assembly_contigs.fa_assembly.RAST.CDS.2622 and bin15_SPAdes_re-assembly_contigs.fa_assembly.RAST.CDS.2487_mRNA and bin15_SPAdes_re-assembly_contigs.fa_assembly.RAST.CDS.2622_mRNA.

Biotin metabolism
- ATP + BIOT → PPi + Biotinyl-5-AMP in the cytosol. Biotin:CoA ligase (AMP-forming) (EC 6.3.4.9, 6.3.4.15, 6.2.1.11, 6.3.4.11, 6.3.4.10), encoded by bin15_SPAdes_re-assembly_contigs.fa_assembly.RAST.CDS.614.
- Biotinyl-5-AMP + Apo-[carboxylase] ⇌ AMP + H+ + Holo-[carboxylase] in the cytosol. Biotinyl-5'-AMP:apo-[carboxylase] ligase (AMP-forming) (EC 6.3.4.10, 6.3.4.11, 6.3.4.9, 6.3.4.15), encoded by bin15_SPAdes_re-assembly_contigs.fa_assembly.RAST.CDS.614.

superoxide radicals degradation
- O2 + H2O2 → 2 H+ + 2 O2- in the cytosol. Superoxide:superoxide oxidoreductase (EC 1.15.1.1), encoded by bin15_SPAdes_re-assembly_contigs.fa_assembly.RAST.CDS.1335 and bin15_SPAdes_re-assembly_contigs.fa_assembly.RAST.CDS.1335_mRNA.

Lysine degradation
- L-Lysine ⇌ L-beta-Lysine in the cytosol. L-Lysine 2,3-aminomutase (EC 5.4.3.2), encoded by bin15_SPAdes_re-assembly_contigs.fa_assembly.RAST.CDS.2567_mRNA and bin15_SPAdes_re-assembly_contigs.fa_assembly.RAST.CDS.2567.
- 2-Oxo-6-aminocaproate → H2O + H+ + delta1-Piperideine-2-carboxylate in the cytosol. 6-Amino-2-oxohexanoate cyclation, no gene assigned.

Streptomycin biosynthesis
- H2O + Inositol 3-phosphate → Phosphate + L-Inositol in the cytosol. 1D-myo-Inositol 3-phosphate phosphohydrolase (EC 3.1.3.25), encoded by bin15_SPAdes_re-assembly_contigs.fa_assembly.RAST.CDS.1481_mRNA and bin15_SPAdes_re-assembly_contigs.fa_assembly.RAST.CDS.1481.
- ATP + D-Glucose ⇌ ADP + H+ + D-glucose-6-phosphate in the cytosol. ATP:D-glucose 6-phosphotransferase (EC 2.7.1.2, 2.7.1.1), encoded by bin15_SPAdes_re-assembly_contigs.fa_assembly.RAST.CDS.447 and bin15_SPAdes_re-assembly_contigs.fa_assembly.RAST.CDS.447_mRNA.

Oxidoreduction of electron transfer metabolites
- NADH [cytosol] + 4.5 H+ [cytosol] + Ubiquinone-8 [cytosol] → NAD [cytosol] + 3.5 H+ [extracellular space] + Ubiquinol-8 [cytosol]. NADH dehydrogenase (ubiquinone-8 & 3.5 protons) (EC 1.6.5.3), encoded by bin15_SPAdes_re-assembly_contigs.fa_assembly.RAST.CDS.14 and bin15_SPAdes_re-assembly_contigs.fa_assembly.RAST.CDS.14_mRNA.

rubber biosynthesis
- Isopentenyldiphosphate + Farnesyldiphosphate → PPi + H+ + trans,trans,cis-Geranylgeranyl diphosphate in the cytosol. Farnesyl diphosphate:Isopentenyl diphosphate farnesyl cistransferase (EC 2.5.1.-), encoded by bin15_SPAdes_re-assembly_contigs.fa_assembly.RAST.CDS.2194 and bin15_SPAdes_re-assembly_contigs.fa_assembly.RAST.CDS.1382_mRNA and bin15_SPAdes_re-assembly_contigs.fa_assembly.RAST.CDS.2194_mRNA and bin15_SPAdes_re-assembly_contigs.fa_assembly.RAST.CDS.1382.

Butanoate metabolism
- NADH + H+ + Butanal → NAD + n-Butanol in the cytosol. rxn02527 (EC 1.1.1.-), encoded by bin15_SPAdes_re-assembly_contigs.fa_assembly.RAST.CDS.354 and bin15_SPAdes_re-assembly_contigs.fa_assembly.RAST.CDS.354_mRNA.
- ATP + CoA + Acetoacetate → PPi + AMP + H+ + Acetoacetyl-CoA in the cytosol. Acetoacetate:CoA ligase (AMP-forming) (EC 6.2.1.16), encoded by bin15_SPAdes_re-assembly_contigs.fa_assembly.RAST.CDS.1998 and bin15_SPAdes_re-assembly_contigs.fa_assembly.RAST.CDS.1998_mRNA.

Glutathione metabolism
- H2O + Cys-Gly ⇌ Glycine + L-Cysteine in the cytosol. L-cysteinylglycine dipeptidase (EC 3.4.13.18, 3.4.11.1, 3.4.11.2, 3.4.13.-, 3.4.11.23), encoded by (bin15_SPAdes_re-assembly_contigs.fa_assembly.RAST.CDS.2430 and bin15_SPAdes_re-assembly_contigs.fa_assembly.RAST.CDS.2430_mRNA) or (bin15_SPAdes_re-assembly_contigs.fa_assembly.RAST.CDS.806 and bin15_SPAdes_re-assembly_contigs.fa_assembly.RAST.CDS.806_mRNA) or (bin15_SPAdes_re-assembly_contigs.fa_assembly.RAST.CDS.138 and bin15_SPAdes_re-assembly_contigs.fa_assembly.RAST.CDS.138_mRNA).

D-Alanine metabolism
- L-Alanine ⇌ D-Alanine in the cytosol. alanine racemase (EC 5.1.1.1), encoded by bin15_SPAdes_re-assembly_contigs.fa_assembly.RAST.CDS.1423 and bin15_SPAdes_re-assembly_contigs.fa_assembly.RAST.CDS.1423_mRNA.
- ATP + 2 D-Alanine → ADP + Phosphate + H+ + Ala-Ala in the cytosol. D-AlanineD-Alanine ligase (ADP-forming) (EC 6.3.2.4), encoded by bin15_SPAdes_re-assembly_contigs.fa_assembly.RAST.CDS.644_mRNA and bin15_SPAdes_re-assembly_contigs.fa_assembly.RAST.CDS.644.

Thiamine metabolism
- ATP + Thiamin → AMP + TPP + H+ in the cytosol. ATP:thiamine diphosphotransferase (EC 2.7.6.2), encoded by bin15_SPAdes_re-assembly_contigs.fa_assembly.RAST.CDS.268 and bin15_SPAdes_re-assembly_contigs.fa_assembly.RAST.CDS.268_mRNA.
- Pyruvate + H+ + Glyceraldehyde3-phosphate → CO2 + 1-deoxy-D-xylulose5-phosphate in the cytosol. 1-Deoxy-D-xylulose-5-phosphate pyruvate-lyase (carboxylating) (EC 2.2.1.7), encoded by bin15_SPAdes_re-assembly_contigs.fa_assembly.RAST.CDS.2106 and bin15_SPAdes_re-assembly_contigs.fa_assembly.RAST.CDS.2106_mRNA.

superpathway of methylglyoxal degradation
- D-Lactate + Ubiquinone-8 → Pyruvate + Ubiquinol-8 in the cytosol. D-lactate dehydrogenase (EC 1.1.2.4, 1.1.-.-, 1.1.5.-), encoded by bin15_SPAdes_re-assembly_contigs.fa_assembly.RAST.CDS.878 and bin15_SPAdes_re-assembly_contigs.fa_assembly.RAST.CDS.878_mRNA.

Transport, Peroxisomal
- Phosphate [cytosol] + H+ [cytosol] → Phosphate [extracellular space] + H+ [extracellular space]. Inorganic phosphate transporter (EC 2.A.20.-.-), encoded by bin15_SPAdes_re-assembly_contigs.fa_assembly.RAST.CDS.1658_mRNA and bin15_SPAdes_re-assembly_contigs.fa_assembly.RAST.CDS.1658.

aerobic respiration I (cytochrome c)
- NADH + H+ + Ubiquinone-8 → NAD + Ubiquinol-8 in the cytosol. dihydronicotinamide adenine dinucleotide-coenzyme Q reductase (EC 1.6.5.3, 1.6.5.2, 1.6.5.9), encoded by bin15_SPAdes_re-assembly_contigs.fa_assembly.RAST.CDS.1973 and bin15_SPAdes_re-assembly_contigs.fa_assembly.RAST.CDS.1973_mRNA.

vancomycin resistance I
- H2O + Ala-Ala ⇌ 2 D-Alanine in the cytosol. D-Ala-D-Ala dipeptidase (EC 3.4.13.22, 3.4.17.14), encoded by bin15_SPAdes_re-assembly_contigs.fa_assembly.RAST.CDS.1384 and bin15_SPAdes_re-assembly_contigs.fa_assembly.RAST.CDS.1384_mRNA.

Starch and sucrose metabolism
- H2O + CELB → 2 D-Glucose in the cytosol. cellobiose glucohydrolase (EC 3.2.1.74, 3.2.1.21), encoded by bin15_SPAdes_re-assembly_contigs.fa_assembly.RAST.CDS.1935_mRNA and bin15_SPAdes_re-assembly_contigs.fa_assembly.RAST.CDS.1396 and bin15_SPAdes_re-assembly_contigs.fa_assembly.RAST.CDS.1992 and bin15_SPAdes_re-assembly_contigs.fa_assembly.RAST.CDS.1935 and bin15_SPAdes_re-assembly_contigs.fa_assembly.RAST.CDS.1396_mRNA.
- Phosphate + CELB ⇌ D-Glucose + Glucose-1-phosphate in the cytosol. cellobiose:phosphate alpha-D-glucosyltransferase (EC 2.4.1.20), encoded by bin15_SPAdes_re-assembly_contigs.fa_assembly.RAST.CDS.460_mRNA and bin15_SPAdes_re-assembly_contigs.fa_assembly.RAST.CDS.1226_mRNA and bin15_SPAdes_re-assembly_contigs.fa_assembly.RAST.CDS.1226 and bin15_SPAdes_re-assembly_contigs.fa_assembly.RAST.CDS.460.

ophiobolin F biosynthesis
- Isopentenyldiphosphate + Geranylgeranyl diphosphate → PPi + H+ + pendp in the cytosol. geranylgeranyl-diphosphate:isopentenyl-diphosphate transtransferase (EC 2.5.1.81), encoded by (bin15_SPAdes_re-assembly_contigs.fa_assembly.RAST.CDS.1972_mRNA and bin15_SPAdes_re-assembly_contigs.fa_assembly.RAST.CDS.1972) or (bin15_SPAdes_re-assembly_contigs.fa_assembly.RAST.CDS.1863_mRNA and bin15_SPAdes_re-assembly_contigs.fa_assembly.RAST.CDS.1863).

Sulfur metabolism
- 3-phosphoadenylylsulfate + trdrd → Adenosine 3-5-bisphosphate + H+ + Sulfite + trdox in the cytosol. adenosine 3',5'-bisphosphate,sulfite:oxidized-thioredoxin oxidoreductase (3'-phosphoadenosine-5'-phosphosulfate -forming) (EC 1.8.4.8), encoded by bin15_SPAdes_re-assembly_contigs.fa_assembly.RAST.CDS.888.

Glycerolipid metabolism
- ATP + Glycerol → ADP + H+ + Glycerol-3-phosphate in the cytosol. ATP:glycerol 3-phosphotransferase (EC 2.7.1.30), encoded by bin15_SPAdes_re-assembly_contigs.fa_assembly.RAST.CDS.937 and bin15_SPAdes_re-assembly_contigs.fa_assembly.RAST.CDS.987 and bin15_SPAdes_re-assembly_contigs.fa_assembly.RAST.CDS.987_mRNA and bin15_SPAdes_re-assembly_contigs.fa_assembly.RAST.CDS.1074_mRNA and bin15_SPAdes_re-assembly_contigs.fa_assembly.RAST.CDS.937_mRNA and bin15_SPAdes_re-assembly_contigs.fa_assembly.RAST.CDS.1074.
- H2O + NAD + D-Glyceraldehyde → NADH + 2 H+ + Glycerate in the cytosol. D-Glyceraldehyde:NAD+ oxidoreductase (EC 1.2.1.3), encoded by bin15_SPAdes_re-assembly_contigs.fa_assembly.RAST.CDS.1596 and bin15_SPAdes_re-assembly_contigs.fa_assembly.RAST.CDS.1596_mRNA.

Benzoate degradation
- H+ + 4-Carboxymuconolactone → CO2 + 3-oxoadipate-enol-lactone in the cytosol. 4-Carboxymuconolactone carboxy-lyase (EC 4.1.1.44), encoded by bin15_SPAdes_re-assembly_contigs.fa_assembly.RAST.CDS.2624_mRNA and bin15_SPAdes_re-assembly_contigs.fa_assembly.RAST.CDS.2624.

long-chain fatty acid activation
- ATP + CoA + ocdca → PPi + AMP + H+ + strcoa in the cytosol. acyl-coenzyme A ligase (EC 6.2.1.3), encoded by bin15_SPAdes_re-assembly_contigs.fa_assembly.RAST.CDS.1998 and bin15_SPAdes_re-assembly_contigs.fa_assembly.RAST.CDS.1998_mRNA.
- ATP + CoA + Myristic acid → PPi + AMP + H+ + Myristoyl-CoA in the cytosol. acyl-coenzyme A ligase (EC 6.2.1.3), encoded by bin15_SPAdes_re-assembly_contigs.fa_assembly.RAST.CDS.1998 and bin15_SPAdes_re-assembly_contigs.fa_assembly.RAST.CDS.1998_mRNA.

Nucleotide Metabolism
- AMP + Triphosphate ⇌ ADP + PPi in the cytosol. adenylate kinase (Inorganic triphosphate), encoded by bin15_SPAdes_re-assembly_contigs.fa_assembly.RAST.CDS.843_mRNA and bin15_SPAdes_re-assembly_contigs.fa_assembly.RAST.CDS.843.

Transport, periplasmatic
- H+ [extracellular space] + Uracil [extracellular space] ⇌ H+ [cytosol] + Uracil [cytosol]. Uracil permease (EC 2.A.40.-.-), encoded by bin15_SPAdes_re-assembly_contigs.fa_assembly.RAST.CDS.1659_mRNA and bin15_SPAdes_re-assembly_contigs.fa_assembly.RAST.CDS.1659.

beta-Alanine metabolism
- NADH + 2 H+ + beta-Alanine ⇌ H2O + NAD + 3-Aminopropanal in the cytosol. 3-aminopropanal:NAD+ oxidoreductase (EC 1.2.1.19, 1.2.1.5, 1.2.1.3, 1.2.1.-), encoded by bin15_SPAdes_re-assembly_contigs.fa_assembly.RAST.CDS.1596 and bin15_SPAdes_re-assembly_contigs.fa_assembly.RAST.CDS.1596_mRNA.

Aminobenzoate degradation
- H2O + 4-Nitrophenyl phosphate → Phosphate + PNP in the cytosol. 4-Nitrophenyl phosphate phosphohydrolase (EC 3.1.3.1, 3.1.3.41, 3.1.3.2), encoded by bin15_SPAdes_re-assembly_contigs.fa_assembly.RAST.CDS.700_mRNA and bin15_SPAdes_re-assembly_contigs.fa_assembly.RAST.CDS.426_mRNA and bin15_SPAdes_re-assembly_contigs.fa_assembly.RAST.CDS.426 and bin15_SPAdes_re-assembly_contigs.fa_assembly.RAST.CDS.700.

Lipopolysaccharide biosynthesis
- UDP-N-acetylglucosamine + H+ + HMA → UDP-3-O-(beta-hydroxymyristoyl)-N-acetylglucosamine + ACP in the cytosol. (R)-3-Hydroxytetradecanoly-[acyl-carrier-protein]:UDP-N-acetyl-glucosamine 3-O-(3-hydroxytetradecanoyl)transferase (EC 2.3.1.129), encoded by bin15_SPAdes_re-assembly_contigs.fa_assembly.RAST.CDS.595 and bin15_SPAdes_re-assembly_contigs.fa_assembly.RAST.CDS.595_mRNA.

9-decynoate biosynthesis
- ATP + Decanoate + ACP → PPi + AMP + H+ + Decanoyl-ACP in the cytosol. acyl-[acyl-carrier-protein] synthetase  (n-C10:0) (EC 6.2.1.20), encoded by bin15_SPAdes_re-assembly_contigs.fa_assembly.RAST.CDS.595 and bin15_SPAdes_re-assembly_contigs.fa_assembly.RAST.CDS.595_mRNA.

sedoheptulose bisphosphate bypass
- ATP + Sedoheptulose7-phosphate → ADP + H+ + Sedoheptulose 1,7-bisphosphate in the cytosol. ATP:Sedoheptulose 7-phosphate 1-phosphotransferase (EC 2.7.1.11), encoded by bin15_SPAdes_re-assembly_contigs.fa_assembly.RAST.CDS.2651 and bin15_SPAdes_re-assembly_contigs.fa_assembly.RAST.CDS.2651_mRNA and bin15_SPAdes_re-assembly_contigs.fa_assembly.RAST.CDS.185_mRNA and bin15_SPAdes_re-assembly_contigs.fa_assembly.RAST.CDS.185.

Alternate Carbon
- S-Adenosyl-L-methionine + trans-Aconitate ⇌ S-Adenosyl-homocysteine + (E)-3-(Methoxycarbonyl)pent-2-enedioate in the cytosol. S-adenosyl-L-methionine:(E)-prop-1-ene-1,2,3-tricarboxylate 2'-O-methyltransferase (EC 2.1.1.144), encoded by bin15_SPAdes_re-assembly_contigs.fa_assembly.RAST.CDS.86_mRNA and bin15_SPAdes_re-assembly_contigs.fa_assembly.RAST.CDS.86.

Fatty acid activation
- ATP + CoA + octadecenoate → PPi + AMP + Octadecenoyl-CoA in the cytosol. fatty-acid--CoA ligase (octadecenoate), encoded by bin15_SPAdes_re-assembly_contigs.fa_assembly.RAST.CDS.1998 and bin15_SPAdes_re-assembly_contigs.fa_assembly.RAST.CDS.1998_mRNA.

Nucleotide Salvage Pathway
- H2O + TTP → PPi + 2 H+ + dTMP in the cytosol. Nucleoside triphosphate pyrophosphorylase (dttp) (EC 3.6.1.-), encoded by bin15_SPAdes_re-assembly_contigs.fa_assembly.RAST.CDS.315 and bin15_SPAdes_re-assembly_contigs.fa_assembly.RAST.CDS.315_mRNA.
- H2O + ATP + H+ → NH3 + ITP in the cytosol. ATP aminohydrolase (EC 3.5.4.18), no gene assigned.

Phenylalanine metabolism
- 2-Oxoglutarate + L-Phenylalanine ⇌ L-Glutamate + Phenylpyruvate in the cytosol. L-Phenylalanine:2-oxoglutarate aminotransferase (EC 2.6.1.9, 2.6.1.58, 2.6.1.57, 2.6.1.1, 2.6.1.5), encoded by (bin15_SPAdes_re-assembly_contigs.fa_assembly.RAST.CDS.390_mRNA and bin15_SPAdes_re-assembly_contigs.fa_assembly.RAST.CDS.126 and bin15_SPAdes_re-assembly_contigs.fa_assembly.RAST.CDS.914 and bin15_SPAdes_re-assembly_contigs.fa_assembly.RAST.CDS.641 and bin15_SPAdes_re-assembly_contigs.fa_assembly.RAST.CDS.390 and bin15_SPAdes_re-assembly_contigs.fa_assembly.RAST.CDS.126_mRNA) or bin15_SPAdes_re-assembly_contigs.fa_assembly.RAST.CDS.914 or (bin15_SPAdes_re-assembly_contigs.fa_assembly.RAST.CDS.711_mRNA and bin15_SPAdes_re-assembly_contigs.fa_assembly.RAST.CDS.711).

Sphingolipid metabolism
- L-Serine + H+ + Palmitoyl-CoA → CoA + CO2 + 3-Dehydrosphinganine in the cytosol. Palmitoyl-CoA:L-serine C-palmitoyltransferase (decarboxylating) (EC 2.3.1.50), encoded by bin15_SPAdes_re-assembly_contigs.fa_assembly.RAST.CDS.2211 and bin15_SPAdes_re-assembly_contigs.fa_assembly.RAST.CDS.2211_mRNA.

S-methyl-5'-thioadenosine degradation III
- H2O + H+ + 5-Methylthioadenosine ⇌ NH3 + 5'-Deoxy-5'-methylthioinosine in the cytosol. S-methyl-5'-thioadenosine amidohydrolase (EC 3.5.4.31), encoded by bin15_SPAdes_re-assembly_contigs.fa_assembly.RAST.CDS.2086 or bin15_SPAdes_re-assembly_contigs.fa_assembly.RAST.CDS.2086.

superpathway of branched chain amino acid biosynthesis
- NADP + (2R)-2,3-dihydroxy-3-methylbutanoate ⇌ NADPH + H+ + (2S)-2-hydroxy-2-methyl-3-oxobutanoate in the cytosol. (R)-2,3-Dihydroxy-3-methylbutanoate:NADP+ oxidoreductase (isomerizing) (EC 1.1.1.86), encoded by bin15_SPAdes_re-assembly_contigs.fa_assembly.RAST.CDS.625 and bin15_SPAdes_re-assembly_contigs.fa_assembly.RAST.CDS.1491_mRNA and bin15_SPAdes_re-assembly_contigs.fa_assembly.RAST.CDS.625_mRNA and bin15_SPAdes_re-assembly_contigs.fa_assembly.RAST.CDS.1491.

ATP biosynthesis
- ADP [cytosol] + Phosphate [cytosol] + 4 H+ [extracellular space] ⇌ H2O [cytosol] + ATP [cytosol] + 3 H+ [cytosol]. F(1)-ATPase (EC 3.6.3.14, 7.1.2.2), encoded by bin15_SPAdes_re-assembly_contigs.fa_assembly.RAST.CDS.108 and bin15_SPAdes_re-assembly_contigs.fa_assembly.RAST.CDS.2095_mRNA and bin15_SPAdes_re-assembly_contigs.fa_assembly.RAST.CDS.2096 and bin15_SPAdes_re-assembly_contigs.fa_assembly.RAST.CDS.2094 and bin15_SPAdes_re-assembly_contigs.fa_assembly.RAST.CDS.108_mRNA and bin15_SPAdes_re-assembly_contigs.fa_assembly.RAST.CDS.2090 and bin15_SPAdes_re-assembly_contigs.fa_assembly.RAST.CDS.2094_mRNA and bin15_SPAdes_re-assembly_contigs.fa_assembly.RAST.CDS.2097 and bin15_SPAdes_re-assembly_contigs.fa_assembly.RAST.CDS.2090_mRNA and bin15_SPAdes_re-assembly_contigs.fa_assembly.RAST.CDS.2097_mRNA and bin15_SPAdes_re-assembly_contigs.fa_assembly.RAST.CDS.2096_mRNA and bin15_SPAdes_re-assembly_contigs.fa_assembly.RAST.CDS.2091 and bin15_SPAdes_re-assembly_contigs.fa_assembly.RAST.CDS.2095 and bin15_SPAdes_re-assembly_contigs.fa_assembly.RAST.CDS.2091_mRNA.

prenylated FMNH2 biosynthesis
- FMNH2 + DMAP ⇌ Phosphate + 3,3,4,5-tetramethyl-7-[(2S,3S,4R)-2,3,4-trihydroxy-5-(phosphonatooxy)pentyl]-2,3-dihydro-1H,7H-naphtho[1,8-fg]pteridine-9,11(8H,10H)-dione in the cytosol. [c0] (EC 2.5.1.129), encoded by bin15_SPAdes_re-assembly_contigs.fa_assembly.RAST.CDS.2227_mRNA and bin15_SPAdes_re-assembly_contigs.fa_assembly.RAST.CDS.2227.

methylerythritol phosphate pathway I
- H2O + 1-Hydroxy-2-methyl-2-butenyl 4-diphosphate + Oxidized-flavodoxins ⇌ 2 H+ + 2-C-methyl-D-erythritol2-4-cyclodiphosphate + Reduced-flavodoxins in the cytosol. [c0] (EC 1.17.7.3), encoded by bin15_SPAdes_re-assembly_contigs.fa_assembly.RAST.CDS.2296 and bin15_SPAdes_re-assembly_contigs.fa_assembly.RAST.CDS.2296_mRNA.

UDP-N-acetyl-beta-L-fucosamine biosynthesis
- UDP-2-acetamido-2,6-dideoxy-beta-L-talose ⇌ UDP-2-acetamido-2,6-dideoxy-L-galactose(2-) in the cytosol. UDP-2-acetamido-2,6-dideoxy-beta-L-talose 2-epimerase (EC 5.1.3.28), encoded by bin15_SPAdes_re-assembly_contigs.fa_assembly.RAST.CDS.1275 and bin15_SPAdes_re-assembly_contigs.fa_assembly.RAST.CDS.1275_mRNA.

superpathway of fucose and rhamnose degradation
- 6-deoxy-alpha-L-galactopyranose ⇌ 6-deoxy-beta-L-galactopyranose in the cytosol. RXN0-5298 (EC 5.1.3.-, 5.1.3.29), encoded by bin15_SPAdes_re-assembly_contigs.fa_assembly.RAST.CDS.1578_mRNA and bin15_SPAdes_re-assembly_contigs.fa_assembly.RAST.CDS.1578.

Entner-Doudoroff pathway III (semi-phosphorylative)
- H2O + NAD + Glyceraldehyde3-phosphate → NADH + 2 H+ + 3-Phosphoglycerate in the cytosol. RXN-3443 (EC 1.2.1.3), encoded by bin15_SPAdes_re-assembly_contigs.fa_assembly.RAST.CDS.1596 and bin15_SPAdes_re-assembly_contigs.fa_assembly.RAST.CDS.1596_mRNA.

thioredoxin pathway
- NADP + Red-Thioredoxin ⇌ NADPH + H+ + Ox-Thioredoxin in the cytosol. NADPH-thioredoxin reductase (EC 1.8.1.9), encoded by bin15_SPAdes_re-assembly_contigs.fa_assembly.RAST.CDS.33_mRNA and bin15_SPAdes_re-assembly_contigs.fa_assembly.RAST.CDS.33 and bin15_SPAdes_re-assembly_contigs.fa_assembly.RAST.CDS.2178_mRNA and bin15_SPAdes_re-assembly_contigs.fa_assembly.RAST.CDS.2178.

thiazole biosynthesis I (facultative anaerobic bacteria)
- C15812 + Adenylated-ThiS-Proteins + 2 Reducedferredoxin → AMP + Sulfur-Carrier-Proteins-ThiI + C-terminal Gly-NH-CH(2)-C(O)SH residue + 2 Oxidizedferredoxin in the cytosol. [c0], encoded by bin15_SPAdes_re-assembly_contigs.fa_assembly.RAST.CDS.2416 and bin15_SPAdes_re-assembly_contigs.fa_assembly.RAST.CDS.2416_mRNA.

thiazole component of thiamine diphosphate biosynthesis I
- L-Cysteine + Sulfur-Carrier-Proteins-ThiI → L-Alanine + C15812 in the cytosol. cysteine:[ThiI sulfur-carrier protein]-L-cysteine sulfurtransferase desulfurase, encoded by bin15_SPAdes_re-assembly_contigs.fa_assembly.RAST.CDS.2415_mRNA and bin15_SPAdes_re-assembly_contigs.fa_assembly.RAST.CDS.226 and bin15_SPAdes_re-assembly_contigs.fa_assembly.RAST.CDS.226_mRNA and bin15_SPAdes_re-assembly_contigs.fa_assembly.RAST.CDS.2216_mRNA and bin15_SPAdes_re-assembly_contigs.fa_assembly.RAST.CDS.2216 and bin15_SPAdes_re-assembly_contigs.fa_assembly.RAST.CDS.2415.

Transport, Mitochondrial
- Pyruvate [extracellular space] + H+ [extracellular space] ⇌ Pyruvate [cytosol] + H+ [cytosol]. pyruvate reversible transport via proton symport, no gene assigned.
- L-Tryptophan [extracellular space] + H+ [extracellular space] → L-Tryptophan [cytosol] + H+ [cytosol]. L-tryptophan transport in via proton symport (EC 2.A.3.1.-), no gene assigned.

Transport, Nuclear
- H2O [extracellular space] ⇌ H2O [cytosol]. H2Ot5, no gene assigned.
- CoA [extracellular space] → CoA [cytosol]. CoA transporter, no gene assigned.

Tryptophan metabolism
- 2-Amino-3-carboxymuconate semialdehyde → H2O + Quinolinate in the cytosol. rxn02989, no gene assigned.

aminopropanol phosphate biosynthesis II
- H+ + L-2-Amino-acetoacetate → CO2 + Aminoacetone in the cytosol. L-2-amino-3-oxobutanoate decarboxylation (spontaneous), no gene assigned.

L-lysine degradation VII
- H2O2 + 2-Oxo-6-aminocaproate → H2O + CO2 + 5-Aminopentanoate in the cytosol. RXN-8243, no gene assigned.

Fatty acid elongation
- 2 NADPH + 3 H+ + Malonyl-CoA + Palmitoyl-CoA → H2O + 2 NADP + CoA + CO2 + strcoa in the cytosol. fatty-acyl-CoA synthase (n-C18:0CoA), no gene assigned.

poly(ribitol phosphate) wall teichoic acid biosynthesis I (B. subtilis)
- UDP-N-acetyl-D-mannosamine + Undecaprenyl diphospho N-acetyl-glucosamine → N-Acetyl-beta-D-mannosaminyl-1,4-N-acetyl-D- glucosaminyldiphosphoundecaprenol + UDP in the cytosol. UDP-N-acetyl-D-mannosamine:N-acetyl-beta-D-glucosaminyldiphosphoundecaprenol beta-1,4-N-acetylmannosaminyltransferase (EC 2.4.1.187), no gene assigned.

superpathway of phospholipid biosynthesis I (bacteria)
- Glycerol-3-phosphate + strcoa → CoA + 1-octadecanoyl-sn-glycerol 3-phosphate in the cytosol. acyl-CoA:sn-glycerol-3-phosphate 1-O-acyltransferase (EC 2.3.1.15), no gene assigned.

enterobacterial common antigen biosynthesis
- UDP-N-acetylglucosamine + Undecaprenylphosphate → UMP + Undecaprenyl diphospho N-acetyl-glucosamine in the cytosol. UDP-N-acetyl-D-glucosamine:undecaprenyl-phosphate N-acetyl-D-glucosamine phosphotransferase (EC 2.7.8.33), no gene assigned.